# Biosynthesis of nucleotide sugars - Orientia tsutsugamushi Ikeda
KEGG pathway ott01250
Organism: Orientia tsutsugamushi Ikeda (Prokaryotes > Bacteria > Alphaproteobacteria > Orientia)
Projected from a reference pathway through KEGG orthologs, so not all of it need apply to this organism.
Class: Pathway map

Reactions:
  UDP-N-acetyl-alpha-D-glucosamine => UDP-N-acetyl-3-(1-carboxyvinyl)-D-glucosamine. Phosphoenolpyruvate + UDP-N-acetyl-alpha-D-glucosamine <=> UDP-N-acetyl-3-(1-carboxyvinyl)-D-glucosamine + Orthophosphate (R00660, EC 2.5.1.7). Catalysed by UDP-N-acetylglucosamine 1-carboxyvinyltransferase: murA (OTT_0906).
  UDP-N-acetyl-3-(1-carboxyvinyl)-D-glucosamine => UDP-N-acetylmuramate. UDP-N-acetylmuramate + NAD+ <=> UDP-N-acetyl-3-(1-carboxyvinyl)-D-glucosamine + NADH + H+ (R03191, EC 1.3.1.98). Catalysed by UDP-N-acetylmuramate dehydrogenase: murB (OTT_0948).
  UDP-N-acetyl-3-(1-carboxyvinyl)-D-glucosamine => UDP-N-acetylmuramate. UDP-N-acetylmuramate + NADP+ <=> UDP-N-acetyl-3-(1-carboxyvinyl)-D-glucosamine + NADPH + H+ (R03192, EC 1.3.1.98). Catalysed by UDP-N-acetylmuramate dehydrogenase: murB.
